1095685.4 (emmamglass/PATHGENN): Valine, leucine and isoleucine degradation
Organism: Neisseria meningitidis M7124
12 reactions and 6 genes.
The model file names no subsystems; reactions are grouped by the subsystem or pathway that their identifiers have in BiGG, VMH, KEGG or MetaCyc, so a group may be only a fragment of its pathway.
Gene identifiers with a prefix, such as dex:HWD60_13890, appear to be sequence matches in KEGG and can belong to other species.

1. (S)-3-Hydroxyisobutyryl-CoA hydro-lyase (rxn02949_c), EC 4.2.1.17
   Methacrylyl-CoA + H2O <=> (S)-3-Hydroxyisobutyryl-CoA  (cytosol)
   Genes: dex:HWD60_13890

2. Unsaturated Acyl-Coa Hydratase (rxn37861_c), EC 4.2.1.17
   2-methyl-3-hydroxy-butyryl-CoA <=> Tiglyl-CoA + H2O  (cytosol)
   Genes: dex:HWD60_13890

3. Isovaleryl-Coa Dehydrogenase (rxn27956_c), EC 1.3.8.4, 1.3.99.10, 1.3.99.3
   Isovaleryl-CoA + FAD <=> FADH2 + Dimethylacryloyl-CoA  (cytosol)
   Genes: sphz:E3D81_05400 or pamn:JCM7685_2177

4. Enoyl-Coa Hydratase, 3-Hydroxyisovaleryl-Coa Forming (rxn35541_c), EC 4.2.1.17
   Dimethylacryloyl-CoA + H2O <=> 3-Hydroxyisovaleryl-CoA  (cytosol)
   Genes: dex:HWD60_13890

5. Valine Transaminase (rxn38055_c), EC 2.6.1.42, 2.6.1.6
   2-Oxoglutarate + L-Valine <=> L-Glutamate + 3-Methyl-2-oxobutanoate  (cytosol)
   Genes: nmc:NMC1833

6. Isoleucine Transaminase (rxn38053_c), EC 2.6.1.42
   L-Isoleucine + 2-Oxoglutarate <=> L-Glutamate + 3MOP  (cytosol)
   Genes: nmc:NMC1833

7. BRANCHED-CHAINAMINOTRANSFERLEU-RXN (rxn38054_c), EC 2.6.1.42, 2.6.1.6, 2.6.1.67
   L-Leucine + 2-Oxoglutarate <=> L-Glutamate + 4MOP  (cytosol)
   Genes: nmc:NMC1833

8. 3-methyl-2-oxobutanoate dehydrogenase, 4-Methyl-2-oxopentanoate transforming (rxn35554_c), EC 1.2.4.4
   4MOP + TPP + H+ <=> 3-Methyl-1-hydroxybutyl-TPP + CO2  (cytosol)
   Genes: sta:STHERM_c19760

9. 3-methyl-2-oxobutanoate dehydrogenase, 3-Methyl-2-oxopentanoate transforming (rxn35553_c), EC 1.2.4.4
   3MOP + TPP + H+ <=> 2-Methyl-1-hydroxybutyl-TPP + CO2  (cytosol)
   Genes: sta:STHERM_c19760

10. 3-methyl-2-oxobutanoate dehydrogenase (rxn35549_c), EC 1.2.4.4
   TPP + H+ + 3-Methyl-2-oxobutanoate <=> CO2 + 2-Methyl-1-hydroxypropyl-TPP  (cytosol)
   Genes: sta:STHERM_c19760

11. 3-methyl-2-oxobutanoate dehydrogenase, 2-Methyl-1-hydroxypropyl-ThPP transforming (rxn35551_c), EC 1.2.4.4
   2-Methyl-1-hydroxypropyl-TPP + Lipoamide <=> TPP + S-(2-Methylpropionyl)-dihydrolipoamide  (cytosol)
   Genes: sta:STHERM_c19760

12. 3-Hydroxy-2-methylpropanoate:NAD+ oxidoreductase (rxn35544_c), EC 1.1.1.31, 1.1.1.35
   (2R)-3-hydroxy-2-methylpropanoate + NAD <=> (2S)-2-methyl-3-oxopropanoate + NADH + H+  (cytosol)
   Genes: nmp:NMBB_1814